Arginine and proline metabolism in Peptostreptococcus stomatis DSM 17678
Subsystem of Peptostreptococcus_stomatis_DSM_17678 (opencobra/cobratoolbox), a genome-scale metabolic model of Peptostreptococcus stomatis DSM 17678. It holds 12 reactions and 13 genes.

1. 1-Pyrroline-4-hydroxy-2-carboxylate aminohydrolase (decyclizing) (1P4H2CBXLAH)
   1-Pyrroline-4-hydroxy-2-carboxylate + Water + proton <-> 2,5-Dioxopentanoate + Ammonium  (cytosol)
   Genes: g.2602.peg.86

2. N-acetylornithine carbamoyltransferase (ACOCT)
   N(2)-acetyl-L-ornithine + Carbamoyl phosphate -> N-Acetyl-L-citrulline + hydrogenphosphate  (cytosol)
   Genes: g.2602.peg.295

3. arginine decarboxylase (ARGDC), EC 4.1.1.19
   L-argininium(1+) + proton -> agmatinium(2+) + carbon dioxide  (cytosol)
   Genes: g.2602.peg.1172

4. L-Erythro-4-Hydroxyglutamate:2-Oxoglutarate Aminotransferase (EHGLAT), EC 2.6.1.23
   2-Oxoglutarate + erythro-4-hydroxy-L-glutamate(1-) -> 4-hydroxy-2-oxoglutarate(2-) + L-glutamate(1-)  (cytosol)
   Genes: g.2602.peg.342 or g.2602.peg.76 or g.2602.peg.554 or g.2602.peg.1768 or g.2602.peg.1529

5. gamma-glutamyl-gamma aminobutyric acid dehydrogenase (GGGABADr), EC 1.2.1.-
   gamma-glutamyl-gamma-butyraldehyde + Water + Nicotinamide adenine dinucleotide phosphate <-> gamma-glutamyl-gamma aminobutyric acid + 2 proton + Nicotinamide adenine dinucleotide phosphate - reduced  (cytosol)
   Genes: g.2602.peg.697 or g.2602.peg.1723

6. Gamma-glutamyl-gamma aminobutyric acid dehydrogenase, NAD (GGGABARr)
   gamma-glutamyl-gamma-butyraldehyde + Water + Nicotinamide adenine dinucleotide <-> gamma-glutamyl-gamma aminobutyric acid + 2 proton + Nicotinamide adenine dinucleotide - reduced  (cytosol)
   Genes: g.2602.peg.1723 or g.2602.peg.697

7. methylthioadenosine nucleosidase (MTAN), EC 3.2.2.16, 3.2.2.9
   5-Methylthioadenosine + Water -> 5-Methylthio-D-ribose + Adenine  (cytosol)
   Genes: g.2602.peg.1328 and g.2602.peg.1328

8. L-ProlineNADP+ 5-oxidoreductase (P5CRyr)
   Nicotinamide adenine dinucleotide phosphate + L-proline <-> 1-Pyrroline-5-carboxylate + 2 proton + Nicotinamide adenine dinucleotide phosphate - reduced  (cytosol)
   Genes: 596315.3.peg.288

9. L-ProlineNAD+ 5-Oxidoreductase (PRO1x), EC 1.5.1.2, 1.5.99.8
   Nicotinamide adenine dinucleotide + L-proline -> 1-Pyrroline-5-carboxylate + 2 proton + Nicotinamide adenine dinucleotide - reduced  (cytosol)
   Genes: g.2602.peg.1502

10. putative succinylornthine synthesis (hypothetical reaction) (HYPSUCORNS)
   Ornithine + Succinate -> Water + N2-Succinyl-L-ornithine  (cytosol)

11. N-succinyl-L-ornithine transcarbamylase (SUCORNTC)
   Carbamoyl phosphate + N2-Succinyl-L-ornithine -> hydrogenphosphate + N-succinyl-L-citrulline  (cytosol)

12. N-succinyl-L-citrulline desuccinylase (spontaneous) (SUCCITRDSs)
   Water + N-succinyl-L-citrulline -> L-citrulline + proton + Succinate  (cytosol)

Genes: g.2602.peg.86, g.2602.peg.295, g.2602.peg.1172, g.2602.peg.342, g.2602.peg.76, g.2602.peg.554, g.2602.peg.1768, g.2602.peg.1529, g.2602.peg.697, g.2602.peg.1723, g.2602.peg.1328, 596315.3.peg.288, g.2602.peg.1502